Citrate cycle (TCA cycle) in Streptococcus mitis (strain B6)
Subsystem of Path2Models BMID000000141410, a genome-scale metabolic model of Streptococcus mitis (strain B6). It holds 9 reactions and 4 genes.
The model assigns no subsystems; reactions are grouped by the KEGG pathway of their KEGG reaction, so a group may be only a fragment of its pathway. Arrows are two-way because the pipeline did not curate directions.

1. (S)-malate hydro-lyase (fumarate-forming), EC 4.2.1.2
   H2O + fumarate(2-) <=> (S)-malate  (intracellular)
   KEGG R01082

2. (S)-malate:NAD+ oxidoreductase, EC 1.1.1.299, 1.1.1.37, 1.1.1.38
   H(+) + NADH(2-) + oxaloacetate <=> NAD(+) + (S)-malate  (intracellular)
   KEGG R00342

3. citrate hydro-lyase (cis-aconitate-forming), EC 4.2.1.3, 4.2.1.4
   H2O + cis-aconitate(3-) <=> citrate  (intracellular)
   KEGG R01325

4. acetyl-CoA:oxaloacetate C-acetyltransferase (thioester-hydrolysing), EC 2.3.3.1, 2.3.3.3, 4.1.3.7
   H2O + acetyl-CoA(4-) + oxaloacetate <=> H(+) + CoA + citrate  (intracellular)
   KEGG R00351

5. pyruvate:thiamin diphosphate acetaldehydetransferase (decarboxylating), EC 1.2.4.1, 2.2.1.6, 4.1.1.1
   H(+) + H(+) + pyruvate + Thiamine diphosphate <=> CO(2) + 2-Hydroxyethyl-ThPP  (intracellular)
   Genes: smi_1824 or smi_1825
   KEGG R00014

6. pyruvate:ferredoxin 2-oxidoreductase (CoA-acetylating), EC 1.2.7.-, 1.2.7.1
   H(+) + CO(2) + reduced ferredoxin + acetyl-CoA(4-) <=> CoA + oxidized ferredoxin + pyruvate  (intracellular)
   Genes: smi_1815
   KEGG R01196

7. ATP:oxaloacetate carboxy-lyase (transphosphorylating;phosphoenolpyruvate-forming), EC 4.1.1.49
   CO(2) + ADP + phosphoenolpyruvate <=> ATP + oxaloacetate  (intracellular)
   Genes: smi_0985
   KEGG R00341

8. GTP:oxaloacetate carboxy-lyase (adding GTP;phosphoenolpyruvate-forming), EC 4.1.1.32
   H(+) + oxaloacetate + GTP <=> CO(2) + GDP(2-) + phosphoenolpyruvate  (intracellular)
   Genes: smi_0985
   KEGG R00431

9. ITP:oxaloacetate carboxy-lyase (adding ITP; phosphoenolpyruvate-forming), EC 4.1.1.32, 4.1.1.49
   H(+) + CO(2) + phosphoenolpyruvate + IDP <=> ITP(3-) + oxaloacetate  (intracellular)
   Genes: smi_0985
   KEGG R00726

Genes: smi_1824, smi_1825, smi_1815, smi_0985